# Purine metabolism - Sinorhizobium sp. RAC02
KEGG pathway six00230
Organism: Sinorhizobium sp. RAC02 (Prokaryotes > Bacteria > Alphaproteobacteria > Sinorhizobium)
Derived from the reference map by orthology, which does not show that the pathway is active here.
Class: Metabolism > Nucleotide metabolism

De novo purine biosynthesis, PRPP + glutamine => IMP (module M00048, complete in this genome):
(1) 5-Phospho-alpha-D-ribose 1-diphosphate + L-Glutamine => 5-Phosphoribosylamine. 5-Phosphoribosylamine + Diphosphate + L-Glutamate <=> L-Glutamine + 5-Phospho-alpha-D-ribose 1-diphosphate + H2O (R01072, EC 2.4.2.14). Catalysed by amidophosphoribosyltransferase: purF (BSY16_1726).
(2) 5-Phosphoribosylamine => 5'-Phosphoribosylglycinamide. ATP + 5-Phosphoribosylamine + Glycine <=> ADP + Orthophosphate + 5'-Phosphoribosylglycinamide (R04144, EC 6.3.4.13). Catalysed by phosphoribosylamine---glycine ligase: purD (BSY16_2132).
(3) 5'-Phosphoribosylglycinamide => 5'-Phosphoribosyl-N-formylglycinamide. 10-Formyltetrahydrofolate + 5'-Phosphoribosylglycinamide <=> Tetrahydrofolate + 5'-Phosphoribosyl-N-formylglycinamide (R04325, EC 2.1.2.2). Catalysed by phosphoribosylglycinamide formyltransferase 1: purN (BSY16_1662).
(4) 5'-Phosphoribosyl-N-formylglycinamide => 2-(Formamido)-N1-(5'-phosphoribosyl)acetamidine. ATP + 5'-Phosphoribosyl-N-formylglycinamide + L-Glutamine + H2O <=> ADP + Orthophosphate + 2-(Formamido)-N1-(5'-phosphoribosyl)acetamidine + L-Glutamate (R04463, EC 6.3.5.3). Catalysed by phosphoribosylformylglycinamidine synthase subunit PurS: purS (BSY16_1362); phosphoribosylformylglycinamidine synthase subunit PurQ / glutaminase: purQ (BSY16_1364); phosphoribosylformylglycinamidine synthase subunit PurL: purL (BSY16_1368).
(5) 2-(Formamido)-N1-(5'-phosphoribosyl)acetamidine => Aminoimidazole ribotide. ATP + 2-(Formamido)-N1-(5'-phosphoribosyl)acetamidine <=> ADP + Orthophosphate + Aminoimidazole ribotide (R04208, EC 6.3.3.1). Catalysed by phosphoribosylformylglycinamidine cyclo-ligase: purM (BSY16_1661).
(6) Aminoimidazole ribotide => 5-Carboxyamino-1-(5-phospho-D-ribosyl)imidazole. ATP + Aminoimidazole ribotide + HCO3- <=> ADP + Orthophosphate + 5-Carboxyamino-1-(5-phospho-D-ribosyl)imidazole (R07404, EC 6.3.4.18). Catalysed by 5-(carboxyamino)imidazole ribonucleotide synthase: purK (BSY16_3892).
(7) 5-Carboxyamino-1-(5-phospho-D-ribosyl)imidazole <=> 1-(5-Phospho-D-ribosyl)-5-amino-4-imidazolecarboxylate (R07405, EC 5.4.99.18). Catalysed by 5-(carboxyamino)imidazole ribonucleotide mutase: purE (BSY16_3893).
(8) 1-(5-Phospho-D-ribosyl)-5-amino-4-imidazolecarboxylate <=> 1-(5'-Phosphoribosyl)-5-amino-4-(N-succinocarboxamide)-imidazole. ATP + 1-(5-Phospho-D-ribosyl)-5-amino-4-imidazolecarboxylate + L-Aspartate <=> ADP + Orthophosphate + 1-(5'-Phosphoribosyl)-5-amino-4-(N-succinocarboxamide)-imidazole (R04591, EC 6.3.2.6). Catalysed by phosphoribosylaminoimidazole-succinocarboxamide synthase: BSY16_1238, purC (BSY16_1361).
(9) 1-(5'-Phosphoribosyl)-5-amino-4-(N-succinocarboxamide)-imidazole <=> 1-(5'-Phosphoribosyl)-5-amino-4-imidazolecarboxamide. 1-(5'-Phosphoribosyl)-5-amino-4-(N-succinocarboxamide)-imidazole <=> Fumarate + 1-(5'-Phosphoribosyl)-5-amino-4-imidazolecarboxamide (R04559, EC 4.3.2.2). Catalysed by adenylosuccinate lyase: purB (BSY16_1355).
(10) 1-(5'-Phosphoribosyl)-5-amino-4-imidazolecarboxamide => 1-(5'-Phosphoribosyl)-5-formamido-4-imidazolecarboxamide. 10-Formyltetrahydrofolate + 1-(5'-Phosphoribosyl)-5-amino-4-imidazolecarboxamide <=> Tetrahydrofolate + 1-(5'-Phosphoribosyl)-5-formamido-4-imidazolecarboxamide (R04560, EC 2.1.2.3). Catalysed by phosphoribosylaminoimidazolecarboxamide formyltransferase / IMP cyclohydrolase: purH (BSY16_3191).
(11) 1-(5'-Phosphoribosyl)-5-formamido-4-imidazolecarboxamide <=> IMP. IMP + H2O <=> 1-(5'-Phosphoribosyl)-5-formamido-4-imidazolecarboxamide (R01127, EC 3.5.4.10). Catalysed by phosphoribosylaminoimidazolecarboxamide formyltransferase / IMP cyclohydrolase: purH.

Adenine ribonucleotide degradation, AMP => Urate (module M00958, complete in this genome):
(1) AMP => IMP. Reaction R00181. No gene is listed for this step.
(2) IMP => Inosine. IMP + H2O <=> Inosine + Orthophosphate (R01126, EC 3.1.3.5). Catalysed by 5'/3'-nucleotidase: surE (BSY16_1020); 5'-nucleotidase / UDP-sugar diphosphatase: BSY16_3874.
(3) From the substrate of step 1: AMP => Adenosine. AMP + H2O <=> Adenosine + Orthophosphate (R00183, EC 3.1.3.5). Catalysed by 5'/3'-nucleotidase: surE; 5'-nucleotidase / UDP-sugar diphosphatase: BSY16_3874.
(4) Adenosine => Inosine. Adenosine + H2O <=> Inosine + Ammonia (R01560, EC 3.5.4.4). Catalysed by adenosine deaminase: add (BSY16_3002); purine-nucleoside/S-methyl-5'-thioadenosine phosphorylase / adenosine deaminase: BSY16_368.
(5) Inosine <=> Hypoxanthine. Inosine + Orthophosphate <=> Hypoxanthine + alpha-D-Ribose 1-phosphate (R01863, EC 2.4.2.1). Catalysed by purine-nucleoside phosphorylase: BSY16_2997; purine-nucleoside/S-methyl-5'-thioadenosine phosphorylase / adenosine deaminase: BSY16_368.
(6) Hypoxanthine => Xanthine. Hypoxanthine + NAD+ + H2O <=> Xanthine + NADH + H+ (R01768, EC 1.17.1.4). Catalysed by xanthine dehydrogenase molybdenum-binding subunit: BSY16_1103; xanthine dehydrogenase YagR molybdenum-binding subunit: BSY16_4218; xanthine dehydrogenase YagS FAD-binding subunit: BSY16_4217; xanthine dehydrogenase small subunit: xdhA (BSY16_3085); xanthine dehydrogenase large subunit: xdhB (BSY16_3084); xanthine dehydrogenase YagT iron-sulfur-binding subunit: BSY16_4216.
(7) Xanthine => Urate. Xanthine + NAD+ + H2O <=> Urate + NADH + H+ (R02103, EC 1.17.1.4). Catalysed by xanthine dehydrogenase molybdenum-binding subunit: BSY16_1103; xanthine dehydrogenase YagR molybdenum-binding subunit: BSY16_4218; xanthine dehydrogenase YagS FAD-binding subunit: BSY16_4217; xanthine dehydrogenase small subunit: xdhA; xanthine dehydrogenase large subunit: xdhB; xanthine dehydrogenase YagT iron-sulfur-binding subunit: BSY16_4216.

Guanine ribonucleotide biosynthesis, IMP => GDP,GTP (module M00050, complete in this genome):
(1) IMP => Xanthosine 5'-phosphate. IMP + NAD+ + H2O <=> Xanthosine 5'-phosphate + NADH + H+ (R01130, EC 1.1.1.205). Catalysed by IMP dehydrogenase: guaB (BSY16_2237).
(2) Xanthosine 5'-phosphate => GMP. ATP + Xanthosine 5'-phosphate + Ammonia <=> AMP + Diphosphate + GMP (R01230, EC 6.3.5.2). Catalysed by GMP synthase (glutamine-hydrolysing): BSY16_3402, guaA (BSY16_2858), BSY16_6262. Alternatively: ATP + Xanthosine 5'-phosphate + L-Glutamine + H2O <=> AMP + Diphosphate + GMP + L-Glutamate (R01231, EC 6.3.5.2). Catalysed by GMP synthase (glutamine-hydrolysing): BSY16_3402, guaA, BSY16_6262.
(3) GMP <=> GDP. ATP + GMP <=> ADP + GDP (R00332, EC 2.7.4.8). Catalysed by guanylate kinase: gmk (BSY16_1702).
(4) GDP <=> GTP. ATP + GDP <=> ADP + GTP (R00330, EC 2.7.4.6). Catalysed by nucleoside-diphosphate kinase: BSY16_1679.

Adenine ribonucleotide biosynthesis, IMP => ADP,ATP (module M00049, complete in this genome):
(1) IMP => N6-(1,2-Dicarboxyethyl)-AMP. GTP + IMP + L-Aspartate <=> GDP + Orthophosphate + N6-(1,2-Dicarboxyethyl)-AMP (R01135, EC 6.3.4.4). Catalysed by adenylosuccinate synthase: purA (BSY16_3956).
(2) N6-(1,2-Dicarboxyethyl)-AMP => AMP. N6-(1,2-Dicarboxyethyl)-AMP <=> Fumarate + AMP (R01083, EC 4.3.2.2). Catalysed by adenylosuccinate lyase: purB.
(3) AMP <=> ADP. ATP + AMP <=> 2 ADP (R00127, EC 2.7.4.3). Catalysed by adenylate kinase: BSY16_1425.
(4) ADP <=> ATP. ATP + NDP <=> ADP + Nucleoside triphosphate (R00331, EC 2.7.4.6). Catalysed by nucleoside-diphosphate kinase: BSY16_1679.

Deoxyribonucleotide biosynthesis, ADP/GDP/CDP/UDP => dATP/dGTP/dCTP/dUTP (module M00053, complete in this genome):
(1) ADP => dADP. dADP + Thioredoxin disulfide + H2O <=> Thioredoxin + ADP (R02017, EC 1.17.4.1). Catalysed by ribonucleoside-diphosphate reductase alpha chain: BSY16_4952, BSY16_927; ribonucleoside-diphosphate reductase beta chain: BSY16_4953.
(2) dADP <=> dATP. ATP + dADP <=> ADP + dATP (R01137, EC 2.7.4.6). Catalysed by nucleoside-diphosphate kinase: BSY16_1679.
(3) New starting compound: GDP => dGDP. dGDP + Thioredoxin disulfide + H2O <=> GDP + Thioredoxin (R02019, EC 1.17.4.1). Catalysed by ribonucleoside-diphosphate reductase alpha chain: BSY16_4952, BSY16_927; ribonucleoside-diphosphate reductase beta chain: BSY16_4953.
(4) dGDP <=> dGTP. ATP + dGDP <=> ADP + dGTP (R01857, EC 2.7.4.6). Catalysed by nucleoside-diphosphate kinase: BSY16_1679.
(5) New starting compound: CDP => dCDP. dCDP + Thioredoxin disulfide + H2O <=> Thioredoxin + CDP (R02024, EC 1.17.4.1). Catalysed by ribonucleoside-diphosphate reductase alpha chain: BSY16_4952, BSY16_927; ribonucleoside-diphosphate reductase beta chain: BSY16_4953.
(6) dCDP => dCTP. ATP + dCDP <=> ADP + dCTP (R02326, EC 2.7.4.6). Catalysed by nucleoside-diphosphate kinase: BSY16_1679.
(7) New starting compound: UDP => dUDP. dUDP + Thioredoxin disulfide + H2O <=> Thioredoxin + UDP (R02018, EC 1.17.4.1). Catalysed by ribonucleoside-diphosphate reductase alpha chain: BSY16_4952, BSY16_927; ribonucleoside-diphosphate reductase beta chain: BSY16_4953.
(8) dUDP => dUTP. ATP + dUDP <=> ADP + dUTP (R02331, EC 2.7.4.6). Catalysed by nucleoside-diphosphate kinase: BSY16_1679.

Guanine ribonucleotide degradation, GMP => Urate (module M00959, complete in this genome):
(1) GMP => Guanosine. GMP + H2O <=> Guanosine + Orthophosphate (R01227, EC 3.1.3.5). Catalysed by 5'/3'-nucleotidase: surE; 5'-nucleotidase / UDP-sugar diphosphatase: BSY16_3874.
(2) Guanosine <=> Guanine. Guanosine + Orthophosphate <=> Guanine + alpha-D-Ribose 1-phosphate (R02147, EC 2.4.2.1). Catalysed by purine-nucleoside phosphorylase: BSY16_2997; purine-nucleoside/S-methyl-5'-thioadenosine phosphorylase / adenosine deaminase: BSY16_368.
(3) Guanine => Xanthine. Guanine + H2O <=> Xanthine + Ammonia (R01676, EC 3.5.4.3). Catalysed by guanine deaminase: guaD (BSY16_3080), guaD (BSY16_246).
(4) Xanthine => Urate. Reaction R02103 (BSY16_1103, BSY16_4218, BSY16_4217, xdhA, xdhB, BSY16_4216), as in step 7 of module M00958.

Purine degradation, xanthine => urea (module M00546, partly present):
(1) Xanthine => Urate. Reaction R02103 (BSY16_1103, BSY16_4218, BSY16_4217, xdhA, xdhB, BSY16_4216), as in step 7 of module M00958.
(2) Urate => 5-Hydroxyisourate. Reaction R02106 or R09514. No gene is listed for this step.
(3) 5-Hydroxyisourate => 5-Hydroxy-2-oxo-4-ureido-2,5-dihydro-1H-imidazole-5-carboxylate. 5-Hydroxyisourate + H2O <=> 5-Hydroxy-2-oxo-4-ureido-2,5-dihydro-1H-imidazole-5-carboxylate (R06601, EC 3.5.2.17). Catalysed by 5-hydroxyisourate hydrolase: uraH (BSY16_3086), uraH (BSY16_247).
(4) 5-Hydroxy-2-oxo-4-ureido-2,5-dihydro-1H-imidazole-5-carboxylate => (S)-Allantoin. Reaction R06604. No gene is listed for this step.
(5) (S)-Allantoin <=> Allantoate. (S)-Allantoin + H2O <=> Allantoate (R02425, EC 3.5.2.5). Catalysed by allantoinase: BSY16_555; allantoinase: BSY16_243, uraD (BSY16_3087).
(6) Allantoate <=> Urea. Allantoate + H2O <=> (S)-Ureidoglycolate + Urea (R02422, EC 3.5.3.4). Catalysed by allantoicase: alc (BSY16_3088).

Further reactions:
* D-Ribose 5-phosphate => 5-Phospho-alpha-D-ribose 1-diphosphate. ATP + D-Ribose 5-phosphate <=> AMP + 5-Phospho-alpha-D-ribose 1-diphosphate (R01049, EC 2.7.6.1). Catalysed by ribose-phosphate pyrophosphokinase: prs (BSY16_365).
* 1-(5'-Phosphoribosyl)-5-amino-4-imidazolecarboxamide <=> 5-Amino-4-imidazolecarboxyamide. 1-(5'-Phosphoribosyl)-5-amino-4-imidazolecarboxamide + Diphosphate <=> 5-Amino-4-imidazolecarboxyamide + 5-Phospho-alpha-D-ribose 1-diphosphate (R04378, EC 2.4.2.7). Catalysed by adenine phosphoribosyltransferase: apt (BSY16_346).
* AMP => Adenine. AMP + H2O <=> Adenine + D-Ribose 5-phosphate (R00182, EC 3.2.2.4). Catalysed by AMP nucleosidase: amn (BSY16_1822).
* Adenine => Hypoxanthine. Adenine + H2O <=> Hypoxanthine + Ammonia (R01244, EC 3.5.4.2). Catalysed by adenine deaminase: BSY16_4528, ade2 (BSY16_4442), ade (BSY16_281).
* Hypoxanthine => IMP. IMP + Diphosphate <=> Hypoxanthine + 5-Phospho-alpha-D-ribose 1-diphosphate (R01132, EC 2.4.2.8). Catalysed by hypoxanthine phosphoribosyltransferase: hpt (BSY16_3497).
* Adenine <=> Deoxyadenosine. Deoxyadenosine + Orthophosphate <=> Adenine + 2-Deoxy-D-ribose 1-phosphate (R02557, EC 2.4.2.1). Catalysed by purine-nucleoside phosphorylase: BSY16_2997.
* dAMP <=> dADP. ATP + dAMP <=> ADP + dADP (R01547, EC 2.7.4.3). Catalysed by adenylate kinase: BSY16_1425.
* dAMP <=> Deoxyadenosine. dAMP + H2O <=> Deoxyadenosine + Orthophosphate (R02088, EC 3.1.3.5, 3.1.3.89). Catalysed by 5'/3'-nucleotidase: surE; 5'-nucleotidase: BSY16_1756; 5'-nucleotidase / UDP-sugar diphosphatase: BSY16_3874.
* Deoxyadenosine => Deoxyinosine. Deoxyadenosine + H2O <=> Deoxyinosine + Ammonia (R02556, EC 3.5.4.4). Catalysed by adenosine deaminase: add.
* Deoxyinosine <=> Hypoxanthine. Deoxyinosine + Orthophosphate <=> Hypoxanthine + 2-Deoxy-D-ribose 1-phosphate (R02748, EC 2.4.2.1). Catalysed by purine-nucleoside phosphorylase: BSY16_2997.
* AMP <=> Adenine. AMP + Diphosphate <=> Adenine + 5-Phospho-alpha-D-ribose 1-diphosphate (R00190, EC 2.4.2.7). Catalysed by adenine phosphoribosyltransferase: apt.
* Adenosine <=> Adenine. Adenosine + Orthophosphate <=> Adenine + alpha-D-Ribose 1-phosphate (R01561, EC 2.4.2.1). Catalysed by purine-nucleoside phosphorylase: BSY16_2997; purine-nucleoside/S-methyl-5'-thioadenosine phosphorylase / adenosine deaminase: BSY16_368.
* Xanthine => Xanthosine 5'-phosphate. Xanthosine 5'-phosphate + Diphosphate <=> Xanthine + 5-Phospho-alpha-D-ribose 1-diphosphate (R02142, EC 2.4.2.22, 2.4.2.8). Catalysed by hypoxanthine phosphoribosyltransferase: hpt; xanthine phosphoribosyltransferase: BSY16_929.
* Xanthosine 5'-phosphate => Xanthosine. Xanthosine 5'-phosphate + H2O <=> Xanthosine + Orthophosphate (R02719, EC 3.1.3.5). Catalysed by 5'/3'-nucleotidase: surE; 5'-nucleotidase / UDP-sugar diphosphatase: BSY16_3874.
* Xanthosine <=> Xanthine. Xanthosine + Orthophosphate <=> Xanthine + alpha-D-Ribose 1-phosphate (R02297, EC 2.4.2.1). Catalysed by purine-nucleoside phosphorylase: BSY16_2997.
* (S)-Allantoin <=> (R)(-)-Allantoin (R03925, EC 5.1.99.3). Catalysed by allantoin racemase: BSY16_5259.
* (S)-Ureidoglycine => (S)-Ureidoglycolate. (S)-Ureidoglycine + H2O <=> (S)-Ureidoglycolate + Ammonia (R05554, EC 3.5.3.26). Catalysed by (S)-ureidoglycine aminohydrolase: BSY16_3656.
* (S)-Ureidoglycolate <=> Urea + Glyoxylate. (S)-Ureidoglycolate <=> Glyoxylate + Urea (R00776, EC 4.3.2.3). Catalysed by ureidoglycolate lyase: BSY16_3089, BSY16_245.
* Urea => HCO3- + Ammonia. Urea + 2 H2O <=> HCO3- + 2 Ammonia (R13420, EC 3.5.1.5). Catalysed by urease subunit alpha: ureC (BSY16_4013), ureC (BSY16_122); urease subunit beta: ureB (BSY16_4014), ureB (BSY16_119); urease subunit gamma: ureA (BSY16_4015), ureA1 (BSY16_118).
* ATP => AMP. ATP + H2O <=> AMP + Diphosphate (R00087, EC 3.6.1.9). Catalysed by nucleoside triphosphate diphosphatase: BSY16_1078.
* ATP => 3',5'-Cyclic AMP. ATP <=> 3',5'-Cyclic AMP + Diphosphate (R00089, EC 4.6.1.1). Catalysed by adenylate cyclase: BSY16_5103, BSY16_1558, BSY16_2728, BSY16_3789.
* 3',5'-Cyclic AMP => AMP. 3',5'-Cyclic AMP + H2O <=> AMP (R00191, EC 3.1.4.53). Catalysed by 3',5'-cyclic-AMP phosphodiesterase: BSY16_2731.
* Guanine => GMP. GMP + Diphosphate <=> Guanine + 5-Phospho-alpha-D-ribose 1-diphosphate (R01229, EC 2.4.2.22, 2.4.2.8). Catalysed by hypoxanthine phosphoribosyltransferase: hpt; xanthine phosphoribosyltransferase: BSY16_929.
* dGTP => dGMP. dGTP + H2O <=> dGMP + Diphosphate (R01855, EC 3.6.1.-). Catalysed by XTP/dITP diphosphohydrolase: rdgB (BSY16_2803).
* dGMP <=> Deoxyguanosine. dGMP + H2O <=> Deoxyguanosine + Orthophosphate (R01968, EC 3.1.3.5, 3.1.3.89). Catalysed by 5'/3'-nucleotidase: surE; 5'-nucleotidase: BSY16_1756; 5'-nucleotidase / UDP-sugar diphosphatase: BSY16_3874.
* dGMP <=> dGDP. ATP + dGMP <=> ADP + dGDP (R02090, EC 2.7.4.8). Catalysed by guanylate kinase: gmk.
* N6-Succino-2-amino-2'-deoxyadenylate => dZMP. N6-Succino-2-amino-2'-deoxyadenylate <=> dZMP + Fumarate (R12851, EC 4.3.2.2). Catalysed by adenylosuccinate lyase: purB.
* dZMP => dZDP. dZMP + ATP <=> dZDP + ADP (R12852, EC 2.7.4.8). Catalysed by guanylate kinase: gmk.
* dZDP => dZTP. dZDP + ATP <=> dZTP + ADP (R12853, EC 2.7.4.6). Catalysed by nucleoside-diphosphate kinase: BSY16_1679.
* Deoxyguanosine <=> Guanine. Deoxyguanosine + Orthophosphate <=> Guanine + 2-Deoxy-D-ribose 1-phosphate (R01969, EC 2.4.2.1). Catalysed by purine-nucleoside phosphorylase: BSY16_2997.
* dGTP => Deoxyguanosine. dGTP + H2O <=> Deoxyguanosine + Triphosphate (R01856, EC 3.1.5.1). Catalysed by dGTPase: dgt (BSY16_1009).
* GTP => GMP. GTP + H2O <=> GMP + Diphosphate (R00426, EC 3.6.1.9). Catalysed by nucleoside triphosphate diphosphatase: BSY16_1078.
* GTP => Guanosine 3'-diphosphate 5'-triphosphate. ATP + GTP <=> AMP + Guanosine 3'-diphosphate 5'-triphosphate (R00429, EC 2.7.6.5). Catalysed by GTP diphosphokinase / guanosine-3',5'-bis(diphosphate) 3'-diphosphatase: BSY16_1788.
* Guanosine 3'-diphosphate 5'-triphosphate <=> Guanosine 3',5'-bis(diphosphate). Guanosine 3'-diphosphate 5'-triphosphate + H2O <=> Guanosine 3',5'-bis(diphosphate) + Orthophosphate (R03409, EC 3.6.1.11, 3.6.1.40). Catalysed by exopolyphosphatase / guanosine-5'-triphosphate,3'-diphosphate pyrophosphatase: ppx (BSY16_1657), BSY16_2242.
* Guanosine 3',5'-bis(diphosphate) <=> GDP. Guanosine 3',5'-bis(diphosphate) + H2O <=> GDP + Diphosphate (R00336, EC 3.1.7.2). Catalysed by GTP diphosphokinase / guanosine-3',5'-bis(diphosphate) 3'-diphosphatase: BSY16_1788.
* GTP => 3',5'-Cyclic GMP. GTP <=> 3',5'-Cyclic GMP + Diphosphate (R00434, EC 4.6.1.1). Catalysed by adenylate cyclase: BSY16_5103, BSY16_1558, BSY16_2728, BSY16_3789.
* IDP <=> ITP. ATP + IDP <=> ADP + ITP (R00722, EC 2.7.4.6). Catalysed by nucleoside-diphosphate kinase: BSY16_1679.
* ITP => IMP. ITP + H2O <=> IMP + Diphosphate (R00720, EC 3.6.1.66). Catalysed by XTP/dITP diphosphohydrolase: rdgB; nucleoside triphosphate diphosphatase: BSY16_1078.
* alpha-D-Ribose 1-phosphate <=> D-Ribose 5-phosphate (R01057, EC 5.4.2.2, 5.4.2.7). Catalysed by phosphoglucomutase: pgm (BSY16_3831); phosphopentomutase: deoB (BSY16_3003).
* XTP => Xanthosine 5'-phosphate. XTP + H2O <=> Xanthosine 5'-phosphate + Diphosphate (R02720, EC 3.6.1.66). Catalysed by XTP/dITP diphosphohydrolase: rdgB.
* dIDP <=> dITP. ATP + dIDP <=> ADP + dITP (R03530, EC 2.7.4.6). Catalysed by nucleoside-diphosphate kinase: BSY16_1679.
* dITP => 2'-Deoxyinosine 5'-phosphate. dITP + H2O <=> 2'-Deoxyinosine 5'-phosphate + Diphosphate (R03531, EC 3.6.1.66). Catalysed by XTP/dITP diphosphohydrolase: rdgB.
* 2',3'-Cyclic AMP => 3'-AMP. 2',3'-Cyclic AMP + H2O <=> 3'-AMP (R03537, EC 3.1.4.16). Catalysed by 2',3'-cyclic-nucleotide 2'-phosphodiesterase: BSY16_3924.
* 3'-AMP => Adenosine. 3'-AMP + H2O <=> Adenosine + Orthophosphate (R01562, EC 3.1.3.6). Catalysed by 5'/3'-nucleotidase: surE.
* 2',3'-Cyclic GMP => Guanosine 3'-phosphate. 2',3'-Cyclic GMP + H2O <=> Guanosine 3'-phosphate (R05135, EC 3.1.4.16). Catalysed by 2',3'-cyclic-nucleotide 2'-phosphodiesterase: BSY16_3924.
* Guanosine 3'-phosphate => Guanosine. Guanosine 3'-phosphate + H2O <=> Guanosine + Orthophosphate (R02148, EC 3.1.3.6). Catalysed by 5'/3'-nucleotidase: surE.
* Sulfate => Adenylyl sulfate. ATP + Sulfate <=> Diphosphate + Adenylyl sulfate (R00529, EC 2.7.7.4). Catalysed by sulfate adenylyltransferase subunit 1: cysN (BSY16_1998); sulfate adenylyltransferase subunit 2: cysD (BSY16_1997).

Modules complete in this genome:
* De novo purine biosynthesis, PRPP + glutamine => IMP (M00048)
* Adenine ribonucleotide biosynthesis, IMP => ADP,ATP (M00049)
* Guanine ribonucleotide biosynthesis, IMP => GDP,GTP (M00050)
* Deoxyribonucleotide biosynthesis, ADP/GDP/CDP/UDP => dATP/dGTP/dCTP/dUTP (M00053)
* PRPP biosynthesis, ribose-5P => PRPP (M00005)
* Guanine ribonucleotide degradation, GMP => Urate (M00959)
* Adenine ribonucleotide degradation, AMP => Urate (M00958)
